AGORA 1.03 Clostridium glycolicum ATCC 14880 = DSM 1288: Glyoxylate and dicarboxylate metabolism
Organism: Clostridium glycolicum ATCC 14880 = DSM 1288
10 reactions and 9 genes.

reaction | equation | compartment | EC | gene rule | PMID
FDH: Formate Dehydrogenase | Formate + Nicotinamide adenine dinucleotide → carbon dioxide + Nicotinamide adenine dinucleotide - reduced | cytosol | 1.2.1.2 | g.207085.CDS.1697 or g.207085.CDS.3441 | -
GCALDL: Glycoaldehyde:CO2 ligase | carbon dioxide + glycolaldehyde → proton + 3-hydroxypyruvate | cytosol | - | g.207085.CDS.852 | -
GLYCK2: Glycerate Kinase | ATP + D-glycerate → D-Glycerate 2-phosphate + ADP + proton | cytosol | 2.7.1.165, 2.7.1.31 | g.207085.CDS.1152 | -
PGLYCP: Phosphoglycolate Phosphatase | 2-phosphonatoglycolate(3-) + Water → glycolate + hydrogenphosphate | cytosol | 3.1.3.18 | g.207085.CDS.3246 | -
GLYCTO1: Glycolate oxidase | glycolate + O2 → glyoxylate + Hydrogen peroxide | cytosol | 1.1.3.15 | unknown gene and g.207085.CDS.1899 | -
GLXO1: Glyoxylate Oxidase | glyoxylate + Water + Nicotinamide adenine dinucleotide → 2 proton + Nicotinamide adenine dinucleotide - reduced + oxalate(2-) | cytosol | - | g.207085.CDS.11 | -
GLYCTO2: Glycolate oxidase | glycolate + Ubiquinone-8 → glyoxylate + Ubiquinol-8 | cytosol | - | g.207085.CDS.1899 and unknown genes | -
GLYCTO3: Glycolate oxidase | glycolate + Menaquinone 8 → glyoxylate + Menaquinol 8 | cytosol | - | g.207085.CDS.1899 and unknown genes | -
GLYCTO4: Glycolate oxidase | 2-Demethylmenaquinone 8 + glycolate → 2-Demethylmenaquinol 8 + glyoxylate | cytosol | - | unknown genes and g.207085.CDS.1899 | -
TARTD: L(+)-tartrate dehydratase | L-tartrate → Water + Oxaloacetate | cytosol | 4.2.1.32 | g.207085.CDS.3781 or g.207085.CDS.3157 | -